bin_015 (David-Lee86/min-com-choc): D-galactarate degradation I
Organism: an organism or community that the file does not name
4 reactions and 5 genes.

1. D-galactarate hydro-lyase (GALACTARDEHYDRA-RXN)
   galactarate -> 5-dehydro-4-deoxy-D-glucarate + H2O  (cytosol)
   Genes: bin_015_contig19_29852_31381_-

2. 5-Dehydro-4-deoxy-D-glucarate tartronate-semialdehyde-lyase (KDGALDOL-RXN)
   5-dehydro-4-deoxy-D-glucarate <-> pyruvate + tartronate semialdehyde  (cytosol)

3. (R)-Glycerate:NAD+ oxidoreductase (TSA-REDUCT-RXN)
   tartronate semialdehyde + NAD(P)H + H+ -> D-glycerate + NAD(P)+  (cytosol)

4. glycerate kinase (GKI-RXN)
   D-glycerate + ATP -> H+ + 2-phospho-D-glycerate + ADP  (cytosol)
   Genes: (bin_015_contig14_111269_111658_+) or (bin_015_contig10_7027_7278_+) or (bin_015_contig10_7829_8149_+) or (bin_015_contig14_110793_111131_+)